One subsystem of BPE_RA7 (Devlin-Moyer/macaw), a genome-scale metabolic model of an organism or community that the file does not name: 4 reactions and 10 genes.

reaction | equation | compartment | EC | gene rule | PMID
(S)-3-hydroxybutyryl-CoA dehydrogenase;hydroxybutyryl-coA dehydrogenase;(S)-3-hydroxybutanoyl-CoA dehydrogeanse | NAD+ + (S)-3-hydroxybutanoyl-CoA ⇌ acetoacetyl-CoA + NADH + H+ | system | 1.1.1.35 | BP0217 | -
acetyl-CoA acetyltransferase;acetyl-CoA C-acetyltransferase;acetoacetyl-CoA beta-ketothiolase;acetoacetyl-CoA thiolase | 2 acetyl-CoA ⇌ acetoacetyl-CoA + CoA | system | 2.3.1.9 | BP0422 or BP0447 or BP2059 | -
(S)-3-hydroxybutanoyl-CoA hydro-lyase (crotonoyl-CoA-forming);3-hydroxybutyryl-CoA dehydratase;crotonase;(S)-3-hydroxybutanoyl-CoA hydratase;crotonyl-CoA hydratase | (S)-3-hydroxybutanoyl-CoA ⇌ crotonyl-CoA + H2O | system | 4.2.1.150 | BP0417 or BP0534 or BP1782 or BP2550 | -
butyryl-CoA dehydrogenase;butanoyl-CoA dehydrogenase | crotonyl-CoA + ETF-Reduced → butanoyl-CoA + ETF-Oxidized + H+ | system | 1.3.8.1 | BP0310 or BP0634 | 13130521, 13319294, 13130522, 7601336

Genes: BP0217, BP0422, BP0447, BP2059, BP0417, BP0534, BP1782, BP2550, BP0310, BP0634

Subsystem: pyruvate fermentation to butanol I